SRR9275458.asm1 (Gibbons-Lab/2021_microbiome_course_data): PEP-dependent transporter
Organism: an organism or community that the file does not name
3 reactions and 2 genes.
The model file names no subsystems; reactions are grouped by the subsystem or pathway that their identifiers have in BiGG, VMH, KEGG or MetaCyc, so a group may be only a fragment of its pathway.

1. FUCpts
   L-fuculose [extracellular space] + Phosphoenolpyruvate [cytosol] -> L-Fuculose 1-phosphate [cytosol] + Pyruvate [cytosol]

2. GLCADpts
   Alpha D-glucose [extracellular space] + Phosphoenolpyruvate [cytosol] -> Alpha-D-glucose 6 phosphate [cytosol] + Pyruvate [cytosol]
   Genes: k141_10_25

3. D-sorbitol transport via PEP:Pyr PTS
   Phosphoenolpyruvate [cytosol] + D-Sorbitol [extracellular space] -> Pyruvate [cytosol] + D-Sorbitol 6-phosphate [cytosol]
   Genes: k141_23_182

Genes: k141_10_25, k141_23_182